One subsystem of AGORA2 Salmonella enterica subsp enterica serovar Agona str 61 O 08, a genome-scale metabolic model of Salmonella enterica subsp enterica serovar Agona str 61 O 08, version 2.01: 4 reactions and 6 genes.

reaction | equation | compartment | EC | gene rule | PMID
Adenine Phosphoribosyltransferase | Adenine + 5-Phospho-alpha-D-ribose 1-diphosphate -> AMP + Diphosphate | cytosol | 2.4.2.7, 2.4.2.8 | WP_000127350.1 or SA61_RS19190 | -
Guanine Phosphoribosyltransferase | Guanine + 5-Phospho-alpha-D-ribose 1-diphosphate -> GMP + Diphosphate | cytosol | 2.4.2.22, 2.4.2.7, 2.4.2.8 | SA61_RS18275 or SA61_RS09985 | -
Hypoxanthine Phosphoribosyltransferase (Hypoxanthine) | Hypoxanthine + 5-Phospho-alpha-D-ribose 1-diphosphate -> IMP + Diphosphate | cytosol | 2.4.2.8 | SA61_RS18275 | -
uracil phosphoribosyltransferase | 5-Phospho-alpha-D-ribose 1-diphosphate + uracil -> Diphosphate + UMP | cytosol | 2.4.2.9 | unknown gene and (SA61_RS08910 or WP_000706208.1) | -

Subsystem: Nucleotide salvage pathway